Inorganic Ion Transport and Metabolism in an organism or community that the file does not name
Subsystem of bin.3.orig (franciscozorrilla/metaGEM), a genome-scale metabolic model of an organism or community that the file does not name. It holds 17 reactions and 4 genes.
The model file names no subsystems; reactions are grouped by the subsystem or pathway that their identifiers have in BiGG, VMH, KEGG or MetaCyc, so a group may be only a fragment of its pathway.

1. Cobalt (Co+2) transport out via proton antiport (periplasm)
   Co2+ [cytosol] + H+ [periplasm] => H+ [cytosol] + Co2+ [periplasm]
   Genes: NODE_1378_length_2807_cov_3_004360

2. FMNH2-dependent monooxygenase (methanesulfonate), EC 1.14.14.5
   Reduced FMN + Methanesulfonate + O2 => Formaldehyde + FMN + H+ + H2O + Sulfite  (cytosol)

3. Fe-enterobactin transport via ABC system (periplasm), EC 3.6.3.34
   ATP [cytosol] + H2O [cytosol] + Fe-enterobactin [periplasm] => ADP [cytosol] + Fe-enterobactin [cytosol] + H+ [cytosol] + Phosphate [cytosol]

4. Fe-enterobactin reduction (Fe(III)-unloading)
   FADH2 + 2 Fe-enterobactin => 2 Enterochelin + FAD + 2 Fe2+ + 2 H+  (cytosol)

5. Iron (Fe+2) transport out via proton antiport (periplasm)
   Fe2+ [cytosol] + H+ [periplasm] => H+ [cytosol] + Fe2+ [periplasm]
   Genes: NODE_1378_length_2807_cov_3_004360

6. Iron (+2) transport in via permease (no H+)
   Fe2+ [periplasm] => Fe2+ [cytosol]

7. Enterochelin transport (secretion periplasm)
   Enterochelin [periplasm] + H+ [periplasm] => H+ [cytosol] + Enterochelin [extracellular space]

8. Ammonia reversible transport (periplasm)
   Ammonium [periplasm] <=> Ammonium [cytosol]
   Genes: none (spontaneous)

9. Nickle (Ni+2) transport out via proton antiport (periplasm)
   Nickel [cytosol] + H+ [periplasm] => H+ [cytosol] + Nickel [periplasm]
   Genes: NODE_1378_length_2807_cov_3_004360

10. Phosphate transport via ABC system (uptake, periplasm), EC 3.6.3.27
   ATP [cytosol] + H2O [cytosol] + Phosphate [periplasm] => ADP [cytosol] + H+ [cytosol] + 2 Phosphate [cytosol]
   Genes: NODE_409_length_6032_cov_3_125648

11. Cadmium (Cd+2) transport out via proton antiport (periplasm)
   Cadmium [cytosol] + H+ [periplasm] => H+ [cytosol] + Cadmium [periplasm]
   Genes: NODE_1378_length_2807_cov_3_004360

12. Cadmium (+2) transport in via permease (no H+)
   Cadmium [periplasm] => Cadmium [cytosol]

13. Manganese (Mn+2) transport out via proton antiport (periplasm)
   Mn2+ [cytosol] + H+ [periplasm] => H+ [cytosol] + Mn2+ [periplasm]
   Genes: NODE_1378_length_2807_cov_3_004360

14. Manganese transport in via permease (no H+)
   Mn2+ [periplasm] => Mn2+ [cytosol]

15. Zinc (Zn+2) ABC transporter, efflux (periplasm), EC 3.6.3.5
   ATP [cytosol] + H2O [cytosol] + Zinc [cytosol] => ADP [cytosol] + H+ [cytosol] + Phosphate [cytosol] + Zinc [periplasm]
   Genes: NODE_40_length_21234_cov_3_328344

16. Zinc (Zn+2) transport via ABC system (periplasm), EC 3.6.3.5
   ATP [cytosol] + H2O [cytosol] + Zinc [periplasm] => ADP [cytosol] + H+ [cytosol] + Phosphate [cytosol] + Zinc [cytosol]
   Genes: NODE_281_length_7322_cov_2_984313

17. Zinc (Zn+2) transport out via proton antiport (periplasm)
   Zinc [cytosol] + H+ [periplasm] => H+ [cytosol] + Zinc [periplasm]
   Genes: NODE_1378_length_2807_cov_3_004360